Glycine, serine and threonine metabolism in an organism or community that the file does not name
Subsystem of modelSbo (franciscozorrilla/Chalmers-iGEM2018), a genome-scale metabolic model of an organism or community that the file does not name. It holds 47 reactions and 42 genes.

1. 4-hydroxy-L-threonine synthase (r_0069), EC 4.2.3.1
   4-(phosphonooxy)-L-threonine + H2O -> 4-hydroxy-L-threonine + phosphate  (cytoplasm)
   Genes: KQC45228.1
   Note: Reaction included by getModelFromHomology

2. alanine glyoxylate aminotransferase (r_0156), EC 2.6.1.44
   glyoxylate + L-alanine -> L-glycine + pyruvate  (cytoplasm)
   Genes: KQC44185.1
   Note: Reaction included by getModelFromHomology

3. glycine hydroxymethyltransferase (r_0502), EC 2.1.2.1
   L-serine + THF <-> 5,10-methylenetetrahydrofolate + H2O + L-glycine  (cytoplasm)
   Genes: KQC42182.1 or KQC45660.1
   Note: Reaction included by getModelFromHomology

4. aspartate kinase (r_0215), EC 2.7.2.4
   ATP + L-aspartate -> 4-phospho-L-aspartate + ADP  (cytoplasm)
   Genes: KQC44364.1
   Note: Reaction included by getModelFromHomology

5. aspartate-semialdehyde dehydrogenase (r_0219), EC 1.2.1.11
   4-phospho-L-aspartate + H+ + NADPH -> L-aspartate 4-semialdehyde + NADP(+) + phosphate  (cytoplasm)
   Genes: KQC44820.1
   Note: Reaction included by getModelFromHomology

6. homoserine dehydrogenase (NADH) (r_0546), EC 1.1.1.3
   H+ + L-aspartate 4-semialdehyde + NADH -> L-homoserine + NAD  (cytoplasm)
   Genes: KQC42848.1
   Note: Reaction included by getModelFromHomology

7. homoserine kinase (r_0548), EC 2.7.1.39
   ATP + L-homoserine -> ADP + H+ + O-phospho-L-homoserine  (cytoplasm)
   Genes: KQC43548.1
   Note: Reaction included by getModelFromHomology

8. threonine synthase (r_1041), EC 4.2.3.1
   H2O + O-phospho-L-homoserine -> L-threonine + phosphate  (cytoplasm)
   Genes: KQC45228.1
   Note: Reaction included by getModelFromHomology

9. L-threonine deaminase (r_0692), EC 4.3.1.17, 4.3.1.19
   L-threonine -> 2-oxobutanoate + ammonium  (cytoplasm)
   Genes: KQC43360.1 or KQC45318.1
   Note: Reaction included by getModelFromHomology

10. threonine aldolase (r_1040), EC 4.1.2.48
   L-threonine -> acetaldehyde + L-glycine  (cytoplasm)
   Genes: KQC44272.1
   Note: Reaction included by getModelFromHomology

11. homoserine dehydrogenase (NADP) (r_0547), EC 1.1.1.3
   H+ + L-aspartate 4-semialdehyde + NADPH -> L-homoserine + NADP(+)  (cytoplasm)
   Genes: KQC42848.1
   Note: Reaction included by getModelFromHomology

12. L-allo-threonine dehydrogenase (r_0676), EC 1.1.1.381
   L-allothreonine + NADP(+) <-> H+ + L-2-amino-3-oxobutanoate + NADPH  (cytoplasm)
   Genes: KQC41976.1
   Note: Reaction included by getModelFromHomology

13. L-serine dehydrogenase (r_0690), EC 1.1.1.381
   L-serine + NADP(+) -> H+ + L-alpha-formylglycine + NADPH  (cytoplasm)
   Genes: KQC41976.1
   Note: Reaction included by getModelFromHomology

14. diphosphoglyceromutase (r_0356), EC 5.4.2.11
   1,3-bisphospho-D-glycerate <-> 2,3-bisphospho-D-glyceric acid + H+  (cytoplasm)
   Genes: KQC41188.1 or KQC42765.1 or KQC44984.1
   Note: Reaction included by getModelFromHomology

15. glycine hydroxymethyltransferase (r_0503), EC 2.1.2.1
   L-serine + THF <-> 5,10-methylenetetrahydrofolate + H2O + L-glycine  (mitochondrion)
   Genes: KQC42182.1 or KQC45660.1
   Note: Reaction included by getModelFromHomology

16. 5-aminolevulinate synthase (r_0081), EC 2.3.1.37
   H+ + L-glycine + succinyl-CoA -> 5-aminolevulinate + CO2 + CoA  (mitochondrion)
   Genes: KQC44752.1
   Note: Reaction included by getModelFromHomology

17. glycine cleavage system (r_0501), EC 1.4.4.2, 1.8.1.4, 2.1.2.10
   L-glycine + NAD + THF -> 5,10-methylenetetrahydrofolate + ammonium + CO2 + NADH  (mitochondrion)
   Genes: (KQC45714.1 and KQC44949.1 and KQC40606.1) or (KQC44174.1 and KQC41939.1)
   Note: Reaction included by getModelFromHomology

18. glycine-cleavage complex (lipoamide) (r_0504), EC 1.4.4.2, 1.8.1.4, 2.1.2.10
   H+ + L-glycine + lipoamide -> CO2 + S(8)-aminomethyldihydrolipoamide  (mitochondrion)
   Genes: (KQC45714.1 and KQC44949.1 and KQC40606.1) or (KQC44174.1 and KQC41939.1)
   Note: Reaction included by getModelFromHomology

19. glycine-cleavage system (lipoamide) (r_0509), EC 1.4.4.2, 1.8.1.4, 2.1.2.10
   S(8)-aminomethyldihydrolipoamide + THF -> 5,10-methylenetetrahydrofolate + ammonium + dihydrolipoamide  (mitochondrion)
   Genes: (KQC45714.1 and KQC44949.1 and KQC40606.1) or (KQC44174.1 and KQC41939.1)
   Note: Reaction included by getModelFromHomology

20. glycine-cleavage complex (lipoamide) (r_0505), EC 1.2.4.2, 1.4.4.2, 1.8.1.4, 2.1.2.10, 2.3.1.61
   dihydrolipoamide + NAD -> H+ + lipoamide + NADH  (mitochondrion)
   Genes: (KQC44174.1 and KQC41939.1) or (KQC44174.1 and KQC43321.1) or (KQC44827.1 and KQC40606.1) or (KQC45714.1 and KQC44949.1 and KQC40606.1)
   Note: Reaction included by getModelFromHomology

21. oxoglutarate dehydrogenase (lipoamide) (r_0832), EC 1.2.4.2, 1.8.1.4, 2.3.1.61
   2-oxoglutarate + H+ + lipoamide -> CO2 + S(8)-succinyldihydrolipoamide  (mitochondrion)
   Genes: (KQC44827.1 and KQC40606.1) or (KQC44174.1 and KQC43321.1)
   Note: Reaction included by getModelFromHomology

22. oxoglutarate dehydrogenase (dihydrolipoamide S-succinyltransferase) (r_0831), EC 1.2.4.2, 1.8.1.4, 2.3.1.61
   CoA + S(8)-succinyldihydrolipoamide -> dihydrolipoamide + succinyl-CoA  (mitochondrion)
   Genes: (KQC44827.1 and KQC40606.1) or (KQC44174.1 and KQC43321.1)
   Note: Reaction included by getModelFromHomology

23. glycine-cleavage complex (lipoylprotein) (r_0506), EC 1.4.4.2, 1.8.1.4, 2.1.2.10
   H+ + L-glycine + lipoylprotein -> CO2 + S(8)-aminomethyldihydrolipoylprotein  (mitochondrion)
   Genes: (KQC45714.1 and KQC44949.1 and KQC40606.1) or (KQC44174.1 and KQC41939.1)
   Note: Reaction included by getModelFromHomology

24. glycine-cleavage complex (lipoylprotein) (r_0507), EC 1.4.4.2, 1.8.1.4, 2.1.2.10
   S(8)-aminomethyldihydrolipoylprotein + THF -> 5,10-methylenetetrahydrofolate + ammonium + dihydrolipoylprotein  (mitochondrion)
   Genes: (KQC45714.1 and KQC44949.1 and KQC40606.1) or (KQC44174.1 and KQC41939.1)
   Note: Reaction included by getModelFromHomology

25. glycine-cleavage complex (lipoylprotein) (r_0508), EC 1.4.4.2, 1.8.1.4, 2.1.2.10
   dihydrolipoylprotein + NAD -> H+ + lipoylprotein + NADH  (mitochondrion)
   Genes: (KQC45714.1 and KQC44949.1 and KQC40606.1) or (KQC44174.1 and KQC41939.1)
   Note: Reaction included by getModelFromHomology

26. L-allo-threonine aldolase (r_0675), EC 4.1.2.48
   L-allothreonine -> acetaldehyde + L-glycine  (cytoplasm)
   Genes: KQC44272.1
   Note: Reaction included by getModelFromHomology

27. L-threonine deaminase (r_0693), EC 4.3.1.19
   L-threonine -> 2-oxobutanoate + ammonium  (mitochondrion)
   Genes: KQC42822.1 or KQC44400.1
   Note: Reaction included by getModelFromHomology

28. phosphoglycerate dehydrogenase (r_0891), EC 1.1.1.399, 1.1.1.95
   3-phosphonato-D-glycerate(3-) + NAD -> 3-phospho-hydroxypyruvate + H+ + NADH  (cytoplasm)
   Genes: KQC43280.1 or KQC44396.1
   Note: Reaction included by getModelFromHomology

29. phosphoserine transaminase (r_0918), EC 2.6.1.52
   3-phospho-hydroxypyruvate + L-glutamate -> 2-oxoglutarate + 3-phospho-serine  (cytoplasm)
   Genes: KQC40978.1
   Note: Reaction included by getModelFromHomology

30. phosphoserine phosphatase (L-serine) (r_0917), EC 3.1.3.3
   3-phospho-serine + H2O -> L-serine + phosphate  (cytoplasm)
   Genes: KQC43693.1
   Note: Reaction included by getModelFromHomology

31. cystathionine beta-synthase (r_0309), EC 4.2.1.22
   L-homocysteine + L-serine -> H2O + L-cystathionine  (cytoplasm)
   Genes: KQC43740.1 or KQC43868.1
   Note: Reaction included by getModelFromHomology

32. cystathionine g-lyase (r_0310), EC 4.4.1.1
   H2O + L-cystathionine -> 2-oxobutanoate + ammonium + L-cysteine  (cytoplasm)
   Genes: KQC45748.1
   Note: Reaction included by getModelFromHomology

33. O-succinylhomoserine lyase (L-cysteine) (r_0815), EC 4.4.1.1
   L-cysteine + O-succinyl-L-homoserine <-> H+ + L-cystathionine + succinate  (cytoplasm)
   Genes: KQC41692.1 or KQC42079.1 or KQC42858.1 or KQC45748.1
   Note: Reaction included by getModelFromHomology

34. L-serine deaminase (r_0689), EC 4.3.1.17, 4.3.1.19
   L-serine -> ammonium + pyruvate  (cytoplasm)
   Genes: KQC43360.1 or KQC45318.1
   Note: Reaction included by getModelFromHomology

35. tryptophan synthase (indoleglycerol phosphate) (r_1055), EC 4.2.1.20
   1-C-(indol-3-yl)glycerol 3-phosphate + L-serine -> glyceraldehyde 3-phosphate + H2O + L-tryptophan  (cytoplasm)
   Genes: KQC43903.1
   Note: Reaction included by getModelFromHomology

36. phosphoglycerate mutase (r_0893), EC 5.4.2.11
   3-phosphonato-D-glycerate(3-) <-> 2-phospho-D-glyceric acid  (cytoplasm)
   Genes: KQC41188.1 or KQC42765.1 or KQC44984.1
   Note: Reaction included by getModelFromHomology

37. pyruvate dehydrogenase (r_0961), EC 1.2.4.1, 1.8.1.4, 2.3.1.12
   CoA + NAD + pyruvate -> acetyl-CoA + CO2 + NADH  (mitochondrion)
   Genes: (KQC45619.1 and KQC44219.1 and KQC40606.1) or (KQC44174.1 and KQC43707.1 and KQC41416.1)
   Note: Reaction included by getModelFromHomology

38. tetrahydrofolate aminomethyltransferase (r_1030), EC 1.4.4.2, 1.8.1.4, 2.1.2.10
   5,10-methenyl-THF + H2O -> 5-formyltetrahydrofolic acid + H+  (mitochondrion)
   Genes: (KQC45714.1 and KQC44949.1 and KQC40606.1) or (KQC44174.1 and KQC41939.1)
   Note: Reaction included by getModelFromHomology

39. sedoheptulose bisphosphatase (r_2126), EC 3.1.3.37
   sedoheptulose 1,7-bisphosphate -> phosphate + sedoheptulose 7-phosphate  (cytoplasm)
   Genes: KQC42591.1
   Note: Reaction included by getModelFromHomology

40. PS synthase (1-16:0, 2-16:1), ER membrane (r_2446), EC 2.7.8.8
   CDP-diacylglycerol (1-16:0, 2-16:1) + L-serine -> H+ + CMP + phosphatidyl-L-serine (1-16:0, 2-16:1)  (endoplasmic reticulum membrane)
   Genes: KQC44337.1
   Note: Reaction included by getModelFromHomology

41. PS synthase (1-16:1, 2-16:1), ER membrane (r_2447), EC 2.7.8.8
   CDP-diacylglycerol (1-16:1, 2-16:1) + L-serine -> H+ + CMP + phosphatidyl-L-serine (1-16:1, 2-16:1)  (endoplasmic reticulum membrane)
   Genes: KQC44337.1
   Note: Reaction included by getModelFromHomology

42. PS synthase (1-18:0, 2-16:1), ER membrane (r_2448), EC 2.7.8.8
   CDP-diacylglycerol (1-18:0, 2-16:1) + L-serine -> H+ + CMP + phosphatidyl-L-serine (1-18:0, 2-16:1)  (endoplasmic reticulum membrane)
   Genes: KQC44337.1
   Note: Reaction included by getModelFromHomology

43. PS synthase (1-18:1, 2-16:1), ER membrane (r_2449), EC 2.7.8.8
   CDP-diacylglycerol (1-18:1, 2-16:1) + L-serine -> H+ + CMP + phosphatidyl-L-serine (1-18:1, 2-16:1)  (endoplasmic reticulum membrane)
   Genes: KQC44337.1
   Note: Reaction included by getModelFromHomology

44. PS synthase (1-16:0, 2-18:1), ER membrane (r_2450), EC 2.7.8.8
   CDP-diacylglycerol (1-16:0, 2-18:1) + L-serine -> H+ + CMP + phosphatidyl-L-serine (1-16:0, 2-18:1)  (endoplasmic reticulum membrane)
   Genes: KQC44337.1
   Note: Reaction included by getModelFromHomology

45. PS synthase (1-16:1, 2-18:1), ER membrane (r_2451), EC 2.7.8.8
   CDP-diacylglycerol (1-16:1, 2-18:1) + L-serine -> H+ + CMP + phosphatidyl-L-serine (1-16:1, 2-18:1)  (endoplasmic reticulum membrane)
   Genes: KQC44337.1
   Note: Reaction included by getModelFromHomology

46. PS synthase (1-18:0, 2-18:1), ER membrane (r_2452), EC 2.7.8.8
   CDP-diacylglycerol (1-18:0, 2-18:1) + L-serine -> H+ + CMP + phosphatidyl-L-serine (1-18:0, 2-18:1)  (endoplasmic reticulum membrane)
   Genes: KQC44337.1
   Note: Reaction included by getModelFromHomology

47. PS synthase (1-18:1, 2-18:1), ER membrane (r_2453), EC 2.7.8.8
   CDP-diacylglycerol (1-18:1, 2-18:1) + L-serine -> H+ + CMP + phosphatidyl-L-serine (1-18:1, 2-18:1)  (endoplasmic reticulum membrane)
   Genes: KQC44337.1
   Note: Reaction included by getModelFromHomology